Path2Models BMID000000140406: Steroid degradation
Organism: Micavibrio aeruginosavorus (strain ARL-13)
6 reactions.
The model assigns no subsystems; reactions are grouped by the KEGG pathway of their KEGG reaction, so a group may be only a fragment of its pathway. Arrows are two-way because the pipeline did not curate directions.

1. 4,5:9,10-diseco-3-hydroxy-5,9,17-trioxoandrosta-1(10),2-diene-4-oate hydrolase ( (2Z,4Z)-2-hydroxyhexa-2,4-dienoate-forming) (MNXR61251_i), EC 3.7.1.17
   H2O + 3-Hydroxy-5,9,17-trioxo-4,5:9,10-disecoandrosta-1(10),2-dien-4-oate ⇌ H(+) + 2-Hydroxy-cis-hex-2,4-dienoate + 9,17-dioxo-1,2,3,4,10,19-hexanorandrostan-5-oate  (intracellular)

2. 3,4-Dihydroxy-9,10-secoandrosta-1,3,5(10)-triene-9,17-dione:oxygen 4,5-oxidoreductase (decyclizing) (MNXR56775_i), EC 1.13.11.25
   H(+) + 3-Hydroxy-5,9,17-trioxo-4,5:9,10-disecoandrosta-1(10),2-dien-4-oate ⇌ 3,4-dihydroxy-9,10-secoandrosta-1,3,5(10)-triene-9,17-dione + dioxygen  (intracellular)

3. 3-hydroxy-9,10-secoandrosta-1,3,5(10)-triene-9,17-dione,FMNH2:oxygen oxidoreductase (MNXR61233_i), EC 1.14.14.12
   H(+) + H2O + 3,4-dihydroxy-9,10-secoandrosta-1,3,5(10)-triene-9,17-dione + flavin mononucleotide ⇌ FMNH2 + dioxygen + 3-hydroxy-9,10-secoandrosta-1,3,5(10)-triene-9,17-dione  (intracellular)

4. R09885 (MNXR19078_i)
   3-hydroxy-9,10-secoandrosta-1,3,5(10)-triene-9,17-dione ⇌ 9alpha-hydroxyandrosta-1,4-diene-3,17-dione  (intracellular)

5. androsta-1,4-diene-3,17-dione,NADH:oxygen oxidoreductase (9alpha-hydroxylating) (MNXR19062_i), EC 1.14.13.142
   H2O + 9alpha-hydroxyandrosta-1,4-diene-3,17-dione + NAD(+) ⇌ H(+) + NADH(2-) + androsta-1,4-diene-3,17-dione + dioxygen  (intracellular)

6. androstenedione:acceptor Delta1-oxidoreductase (MNXR58216_i), EC 1.3.99.4
   androstenedione + an oxidized electron acceptor ⇌ AH2 + androsta-1,4-diene-3,17-dione  (intracellular)